Synthesis and degradation of ketone bodies in Peptoniphilus lacrimalis
Subsystem of 33031.0 (lanl/friendlyNets), a genome-scale metabolic model of Peptoniphilus lacrimalis. It holds 3 reactions.
The model file names no subsystems; reactions are grouped by the subsystem or pathway that their identifiers have in BiGG, VMH, KEGG or MetaCyc, so a group may be only a fragment of its pathway.

1. acetyl-CoA:acetoacetyl-CoA C-acetyltransferase (thioester-hydrolysing, carboxymethyl-forming) (rxn01454_c0), EC 2.3.3.10, 4.1.3.5
   H2O + Acetyl-CoA + Acetoacetyl-CoA → HMG-CoA + CoA + H+  (cytosol)

2. succinyl-CoA:acetoacetate CoA-transferase (rxn00290_c0), EC 2.8.3.5
   Succinate + Acetoacetyl-CoA → Succinyl-CoA + Acetoacetate  (cytosol)

3. (S)-3-hydroxy-3-methylglutaryl-CoA acetoacetate-lyase (acetyl-CoA-forming) (rxn00991_c0), EC 4.1.3.4
   Acetyl-CoA + Acetoacetate → HMG-CoA  (cytosol)